KBase model GCF_000185965.1: genome-scale metabolic model of Pseudoxanthomonas suwonensis 11-1

The model has 1091 reactions, 1033 metabolites and 710 genes. Metabolites by compartment: cytosol 958, extracellular space 75.
The model file names no subsystems; reactions are grouped by the subsystem or pathway that their identifiers have in BiGG, VMH, KEGG or MetaCyc, so a group may be only a fragment of its pathway.

Subsystems (reactions, genes):
- Reactions with no subsystem: 218, 188
- Exchange and demand reactions: 78, 0
- Glycerophospholipid metabolism: 53, 14
- Purine metabolism: 46, 30
- Transport: 45, 39
- Pyrimidine metabolism: 37, 34
- Transport, Inner Membrane: 24, 17
- Porphyrin and chlorophyll metabolism: 23, 15
- Arginine and proline metabolism: 22, 19
- Glycine, serine and threonine metabolism: 22, 28
- Fatty acid biosynthesis: 22, 12
- Cysteine and methionine metabolism: 22, 25
- Valine, leucine and isoleucine degradation: 20, 19
- Glycolysis / Gluconeogenesis: 19, 22
- Phenylalanine, tyrosine and tryptophan biosynthesis: 19, 18
- Fatty acid elongation: 18, 8
- Lipopolysaccharide biosynthesis: 18, 12
- Histidine metabolism: 16, 16
- Ubiquinone and other terpenoid-quinone biosynthesis: 15, 7
- Pentose phosphate pathway: 15, 14
- Folate biosynthesis: 13, 12
- Citrate cycle (TCA cycle): 12, 13
- Terpenoid backbone biosynthesis: 12, 8
- Alanine, aspartate and glutamate metabolism: 12, 15
- Vitamin B6 metabolism: 11, 7
- Pantothenate and CoA biosynthesis: 11, 10
- Nicotinate and nicotinamide metabolism: 10, 10
- Glyoxylate and dicarboxylate metabolism: 10, 10
- Lipopolysaccharide Biosynthesis / Recycling: 10, 0
- Oxidative Phosphorylation: 9, 20
- Riboflavin metabolism: 9, 5
- Propanoate metabolism: 9, 8
- Valine, leucine and isoleucine biosynthesis: 9, 8
- Lysine biosynthesis: 9, 6
- Amino sugar and nucleotide sugar metabolism: 9, 8
- Inorganic Ion Transport and Metabolism: 8, 14
- Pyruvate metabolism: 8, 10
- Peptidoglycan biosynthesis: 7, 4
- Pentose and glucuronate interconversions: 7, 6
- One carbon pool by folate: 7, 5
- Fatty Acid Degradation: 7, 10
- Glutathione metabolism: 6, 10
- Streptomycin biosynthesis: 6, 8
- beta-Alanine metabolism: 6, 11
- Tryptophan metabolism: 6, 5
- Thiamine metabolism: 5, 4
- Phenylalanine metabolism: 5, 9
- Cofactor and Prosthetic Group Biosynthesis: 4, 5
- Starch and sucrose metabolism: 4, 9
- Nitrogen metabolism: 4, 5
- Galactose metabolism: 4, 4
- Transport, extracellular: 3, 2
- Sulfur metabolism: 3, 3
- Lysine degradation: 3, 3
- D-Glutamine and D-glutamate metabolism: 3, 2
- Fructose and mannose metabolism: 3, 3
- Biotin metabolism: 3, 4
- Synthesis and degradation of ketone bodies: 3, 4
- Cysteine Metabolism: 2, 4
- Methane metabolism: 2, 3
- Transport, Vacuolar: 2, 2
- Inositol phosphate metabolism: 2, 1
- Carbon fixation in photosynthetic organisms: 2, 3
- superpathway of chorismate metabolism: 2, 2
- Citric Acid Cycle: 2, 4
- Lipid A-core biosynthesis (E. coli K-12): 2, 1
- adenosylcobalamin biosynthesis II (aerobic): 2, 3
- D-Alanine metabolism: 2, 1
- aerobic respiration I (cytochrome c): 2, 5
- long-chain fatty acid activation: 2, 1
- Glycerolipid metabolism: 2, 4
- Alternate Carbon Metabolism: 1, 2
- superpathway of (Kdo)2-lipid A biosynthesis: 1, 1
- (aminomethyl)phosphonate degradation: 1, 2
- Methionine Metabolism: 1, 1
- Amino acids and related molecules: 1, 1
- Purine and Pyrimidine Biosynthesis: 1, 1
- poly(ribitol phosphate) wall teichoic acid biosynthesis I (B. subtilis): 1, 1
- Cyanoamino acid metabolism: 1, 2
- Teichoic acid biosynthesis: 1, 1
- superpathway of phospholipid biosynthesis I (bacteria): 1, 1
- Peptidoglycan Metabolism: 1, 1
- Ascorbate and aldarate metabolism: 1, 1
- Transport, periplasmatic: 1, 1
- superoxide radicals degradation: 1, 3
- Oxidoreduction of electron transfer metabolites: 1, 15
- rubber biosynthesis: 1, 1
- Alanine and Aspartate Metabolism: 1, 2
- Lipids: 1, 1
- heterolactic fermentation: 1, 1
- ATP biosynthesis: 1, 5
- Butanoate metabolism: 1, 1
- ophiobolin F biosynthesis: 1, 1
- enterobacterial common antigen biosynthesis: 1, 1
- Quinone Biosynthesis: 1, 1
- pyruvate fermentation to hexanol (engineered): 1, 1
- Methionine and cysteine metabolism: 1, 1
- Valine, leucine, and isoleucine metabolism: 1, 3
- Carbon fixation pathways in prokaryotes: 1, 4
- superpathway of cytosolic glycolysis (plants), pyruvate dehydrogenase and TCA cycle: 1, 3
- trehalose biosynthesis I: 1, 1
- Nucleotide Metabolism: 1, 1
- Aminobenzoate degradation: 1, 2
- superpathway of histidine, purine, and pyrimidine biosynthesis: 1, 1
- Transport, Outer Membrane Porin: 1, 1
- Respiration: 1, 1
- sedoheptulose bisphosphate bypass: 1, 1
- superpathway of purine nucleotides de novo biosynthesis II: 1, 1
- pentose phosphate pathway (oxidative branch) I: 1, 1
- beta-alanine biosynthesis II: 1, 1
- Fatty acid activation: 1, 1
- L-lysine biosynthesis I: 1, 0
- Threonine and Lysine Metabolism: 1, 0
- Fatty acid synthesis: 1, 0

Biomass reaction GramNegativeBiomass auto biomass: 35.5403 H2O + 40.1102 ATP + 0.00309647 NAD + 0.00309647 NADP + 0.00309647 CoA + 0.00309647 FAD + 0.00309647 Pyridoxal phosphate + 0.00309647 S-Adenosyl-L-methionine + 0.219088 L-Glutamate + 0.00309647 Heme + 0.00309647 Mn2+ + 0.50987 Glycine + 0.00309647 Zn2+ + 0.427934 L-Alanine + 0.135407 GTP + 0.285438 L-Lysine + 0.200831 L-Aspartate + 0.00309647 GSH + 0.00309647 Sulfate + 0.246697 L-Arginine + 0.0841036 CTP + 0.219088 L-Glutamine + 0.179456 L-Serine + 0.00309647 TPP + 0.00309647 Cu2+ + 0.127801 L-Methionine + 0.0908319 UTP + 0.00309647 Ca2+ + 0.0472019 L-Tryptophan + 0.154519 L-Phenylalanine + 0.120677 L-Tyrosine + 0.0761465 L-Cysteine + 0.00309647 Tetrahydrofolate + 0.00309647 Cl- + 0.375389 L-Leucine + 0.00954633 dATP + 0.00309647 Putrescine + 0.0792636 L-Histidine + 0.184355 L-Proline + 0.200831 L-Asparagine + 0.00309647 Co2+ + 0.352233 L-Valine + 0.211073 L-Threonine + 0.00309647 Calomide + 0.00309647 10-Formyltetrahydrofolate + 0.00309647 K+ + 0.00309647 Riboflavin + 0.0224883 dGTP + 0.00309647 Mg + 0.00309647 Spermidine + 0.241799 L-Isoleucine + 0.00309647 5-Methyltetrahydrofolate + 0.0224883 dCTP + 0.00954633 TTP + 0.00309647 Siroheme + 0.0250106 Bactoprenyl diphosphate + 0.00309647 Fe2+ + 0.00309647 fe3 + 0.00309647 ACP + 0.00309647 2-Demethylmenaquinone 8 + 0.0250106 core oligosaccharide lipid A + 0.00309647 Menaquinone 8 + 0.010648 phosphatidylethanolamine dioctadecanoyl + 0.010648 Phosphatidylglycerol dioctadecanoyl + 0.00309647 Ubiquinone-8 + 0.0250106 Peptidoglycan polymer (n subunits) + 0.010648 Diisoheptadecanoylphosphatidylethanolamine + 0.010648 Dianteisoheptadecanoylphosphatidylethanolamine + 0.010648 Diisoheptadecanoylphosphatidylglycerol + 0.010648 Dianteisoheptadecanoylphosphatidylglycerol + 0.010648 Stearoylcardiolipin (B. subtilis) + 0.010648 Isoheptadecanoylcardiolipin (B. subtilis) + 0.010648 Anteisoheptadecanoylcardiolipin (B. subtilis) + Protein biosynthesis + DNA replication + RNA transcription => 40 ADP + 39.9969 Phosphate + 0.484587 PPi + 40 H+ + 0.00309647 Dimethylbenzimidazole + 0.00309647 Cobinamide + Biomass + 0.00309647 apo-ACP + 0.0250106 Peptidoglycan polymer (n-1 subunits)